One subsystem of ModelinRefCondition_aicar_c (bgoli/cbmpy-dev), a genome-scale metabolic model of an organism or community that the file does not name: 67 reactions.
The model file names no subsystems; reactions are grouped by the subsystem or pathway that their identifiers have in BiGG, VMH, KEGG or MetaCyc, so a group may be only a fragment of its pathway.

- ATP + Thiamin -> ADP + H+ + Thiamin monophosphate in the cytosol. thiamine kinase (EC 2.7.1.89), no gene assigned.
- L-Glutamine + chorismate -> L-Glutamate + 4-amino-4-deoxychorismate in the cytosol. 4-amino-4-deoxychorismate synthase (EC 2.6.1.85), no gene assigned.
- 4-amino-4-deoxychorismate -> H+ + Pyruvate + 4-Aminobenzoate in the cytosol. 4-aminobenzoate synthase (EC 4.1.3.38), no gene assigned.
- H+ + Pyruvate + Glyceraldehyde 3-phosphate -> CO2 + 1-deoxy-D-xylulose 5-phosphate in the cytosol. 1-deoxy-D-xylulose 5-phosphate synthase (EC 2.2.1.7), no gene assigned.
- ATP + L-Cysteine + 1-deoxy-D-xylulose 5-phosphate + L-Tyrosine -> H+ + CO2 + H2O + Diphosphate + AMP + L-Alanine + 4-Hydroxy-benzyl alcohol + 4-Methyl-5-(2-phosphoethyl)-thiazole in the cytosol. thiazole phosphate synthesis, no gene assigned.
- H+ + 4-Methyl-5-(2-phosphoethyl)-thiazole + 2-Methyl-4-amino-5-hydroxymethylpyrimidine diphosphate -> Diphosphate + Thiamin monophosphate in the cytosol. thiamine-phosphate diphosphorylase (EC 2.5.1.3), no gene assigned.
- H+ + L-Alanine + Pimeloyl-CoA <-> CO2 + Coenzyme A + 8-Amino-7-oxononanoate in the cytosol. 8-amino-7-oxononanoate synthase (EC 2.3.1.47), no gene assigned.
- Nicotinamide adenine dinucleotide + 1-deoxy-D-xylulose 5-phosphate + O-Phospho-4-hydroxy-L-threonine -> H+ + Nicotinamide adenine dinucleotide - reduced + CO2 + 2 H2O + Phosphate + Pyridoxine 5'-phosphate in the cytosol. Pyridoxine 5'-phosphate synthase, no gene assigned.
- H+ + Nicotinamide adenine dinucleotide phosphate - reduced + 1-deoxy-D-xylulose 5-phosphate -> Nicotinamide adenine dinucleotide phosphate + 2-C-methyl-D-erythritol 4-phosphate in the cytosol. 1-deoxy-D-xylulose reductoisomerase (EC 1.1.1.267), no gene assigned.
- H+ + CTP + 2-C-methyl-D-erythritol 4-phosphate -> Diphosphate + 4-(cytidine 5'-diphospho)-2-C-methyl-D-erythritol in the cytosol. 2-C-methyl-D-erythritol 4-phosphate cytidylyltransferase (EC 2.7.7.60), no gene assigned.
- ATP + 4-(cytidine 5'-diphospho)-2-C-methyl-D-erythritol -> ADP + H+ + 2-phospho-4-(cytidine 5'-diphospho)-2-C-methyl-D-erythritol in the cytosol. 4-(cytidine 5'-diphospho)-2-C-methyl-D-erythritol kinase (EC 2.7.1.148), no gene assigned.
- 2-phospho-4-(cytidine 5'-diphospho)-2-C-methyl-D-erythritol -> CMP + 2-C-methyl-D-erythritol 2,4-cyclodiphosphate in the cytosol. 2-C-methyl-D-erythritol 2,4-cyclodiphosphate synthase (EC 4.6.1.12), no gene assigned.
- ATP + L-Glutamate + tRNA (Glu) -> Diphosphate + AMP + L-Glutamyl-tRNA(Glu) in the cytosol. Glutamyl-tRNA synthetase (EC 6.1.1, 6.1.1.17, 6.1.1.24), no gene assigned.
- H+ + Nicotinamide adenine dinucleotide phosphate - reduced + L-Glutamyl-tRNA(Glu) -> Nicotinamide adenine dinucleotide phosphate + L-Glutamate 1-semialdehyde + tRNA (Glu) in the cytosol. glutamyl-tRNA reductase (EC 1.2.1.70), no gene assigned.
- ATP + L-Glutamate + L-Cysteine -> ADP + H+ + Phosphate + gamma-L-Glutamyl-L-cysteine in the cytosol. gamma-glutamylcysteine synthetase (EC 6.3.2.2), no gene assigned.
- ATP + Glycine + gamma-L-Glutamyl-L-cysteine -> ADP + H+ + Phosphate + Reduced glutathione in the cytosol. glutathione synthetase (EC 6.3.2.3), no gene assigned.
- ATP + L-Glutamate + Dihydropteroate -> ADP + H+ + Phosphate + 7,8-Dihydrofolate in the cytosol. dihydrofolate synthase (EC 6.3.2.12, 6.3.2.17), no gene assigned.
- H+ + Nicotinamide adenine dinucleotide phosphate - reduced + 7,8-Dihydrofolate <-> Nicotinamide adenine dinucleotide phosphate + 5,6,7,8-Tetrahydrofolate in the cytosol. dihydrofolate reductase (EC 1.5.1.3), no gene assigned.
- H+ + L-Aspartate -> CO2 + beta-Alanine in the cytosol. aspartate 1-decarboxylase (EC 4.1.1.11, 4.1.1.15), no gene assigned.
- ATP + beta-Alanine + (R)-Pantoate -> H+ + Diphosphate + AMP + (R)-Pantothenate in the cytosol. pantothenate synthase (EC 6.3.2.1), no gene assigned.
- ATP + (R)-Pantothenate -> ADP + H+ + D-4'-Phosphopantothenate in the cytosol. pantothenate kinase (EC 2.7.1.33), no gene assigned.
- ATP + Dephospho-CoA -> ADP + H+ + Coenzyme A in the cytosol. dephospho-CoA kinase (EC 2.7.1.24), no gene assigned.
- chorismate <-> Isochorismate in the cytosol. isochorismate synthase (EC 5.4.4.2), no gene assigned.
- Isochorismate + Succinate semialdehyde-thiamin diphosphate anion -> Pyruvate + Thiamine diphosphate + 2-Succinyl-6-hydroxy-2,4-cyclohexadiene-1-carboxylate in the cytosol. 2-succinyl-6-hydroxy-2,4-cyclohexadiene 1-carboxylate synthase, no gene assigned.
- 2-Succinyl-6-hydroxy-2,4-cyclohexadiene-1-carboxylate -> H2O + o-Succinylbenzoate in the cytosol. O-succinylbenzoate-CoA synthase (EC 4.2.1.113), no gene assigned.
- ATP + Coenzyme A + o-Succinylbenzoate -> Diphosphate + AMP + O-Succinylbenzoyl-CoA in the cytosol. o-succinylbenzoate-CoA ligase (EC 6.2.1.26), no gene assigned.
- O-Succinylbenzoyl-CoA -> Coenzyme A + 1,4-Dihydroxy-2-naphthoate in the cytosol. naphthoate synthase (EC 4.1.3.36), no gene assigned.
- H+ + 2-Oxoglutarate + Thiamine diphosphate -> CO2 + Succinate semialdehyde-thiamin diphosphate anion in the cytosol. 2-oxoglutarate decarboxylase (EC 4.1.1.71), no gene assigned.
- ATP + H+ + NMN -> Nicotinamide adenine dinucleotide + Diphosphate in the cytosol. nicotinamide-nucleotide adenylyltransferase (EC 2.7.7.1, 2.7.7.18), no gene assigned.
- S-Adenosyl-L-methionine + Dethiobiotin + Sulfur -> H+ + Biotin + 5'-Deoxyadenosine + L-Methionine in the cytosol. Biotin synthase (EC 2.8.1.6), no gene assigned.
- Isopentenyl diphosphate <-> Dimethylallyl diphosphate in the cytosol. isopentenyl-diphosphate D-isomerase (EC 5.3.3.2), no gene assigned.
- Dimethylallyl diphosphate + Isopentenyl diphosphate -> Diphosphate + Geranyl diphosphate in the cytosol. dimethylallyltranstransferase (EC 2.5.1.1), no gene assigned.
- Isopentenyl diphosphate + Geranyl diphosphate -> Diphosphate + Farnesyl diphosphate in the cytosol. geranyltranstransferase (EC 2.5.1.10), no gene assigned.
- H2O + Protoheme + Farnesyl diphosphate -> Diphosphate + Heme O in the cytosol. Heme O synthase (EC 2.5.1.-), no gene assigned.
- H2O + Heme O -> 4 H+ + Heme A in the cytosol. Heme A synthase (EC 1.3), no gene assigned.
- H+ + Adenosyl cobinamide phosphate + GTP -> Adenosine-GDP-cobinamide + Diphosphate in the cytosol. Adenosyl cobinamide phosphate guanyltransferase (EC 2.7.7.62), no gene assigned.
- Adenosine-GDP-cobinamide + N1-(alpha-D-ribosyl)-5,6-dimethylbenzimidazole -> H+ + Adenosylcobalamin + GMP in the cytosol. Adenosylcobalamin 5'-phosphate synthase (EC 2.7.8.26), no gene assigned.
- Nicotinamide adenine dinucleotide + H2O -> H+ + ADPribose + Nicotinamide in the cytosol. NAD nucleosidase (EC 3.2.2.5, 3.2.2.6, 3.5.1.-), no gene assigned.
- O2 + L-Aspartate -> H+ + Hydrogen peroxide + Iminoaspartate in the cytosol. L-aspartate oxidase (EC 1.4.3.16), no gene assigned.
- Iminoaspartate + Dihydroxyacetone phosphate -> 2 H2O + Phosphate + Quinolinate in the cytosol. quinolinate synthase (EC 2.5.1.72), no gene assigned.
- 2 H+ + 5-Phospho-alpha-D-ribose 1-diphosphate + Quinolinate -> CO2 + Diphosphate + Nicotinate D-ribonucleotide in the cytosol. nicotinate-nucleotide diphosphorylase (carboxylating) (EC 2.4.2.19), no gene assigned.
- H+ + Nicotinamide adenine dinucleotide phosphate - reduced + 5-Amino-6-(5'-phosphoribosylamino)uracil -> Nicotinamide adenine dinucleotide phosphate + 5-Amino-6-(5'-phosphoribitylamino)uracil in the cytosol. 5-amino-6-(5-phosphoribosylamino)uracil reductase (EC 1.1.1.193), no gene assigned.
- H2O + 5-Amino-6-(5'-phosphoribitylamino)uracil -> Phosphate + 4-(1-D-Ribitylamino)-5-aminouracil in the cytosol. pyrimidine phosphatase (EC 3.1.3.-, 3.1.3.104), no gene assigned.
- 3,4-dihydroxy-2-butanone 4-phosphate + 4-(1-D-Ribitylamino)-5-aminouracil -> 2 H2O + Phosphate + 6,7-Dimethyl-8-(1-D-ribityl)lumazine in the cytosol. riboflavin synthase (EC 2.5.1.78, 2.5.1.9), no gene assigned.
- 2 6,7-Dimethyl-8-(1-D-ribityl)lumazine -> Riboflavin + 4-(1-D-Ribitylamino)-5-aminouracil in the cytosol. riboflavin synthase(b) (EC 2.5.1.9), no gene assigned.
- ATP + Riboflavin -> ADP + H+ + FMN in the cytosol. riboflavin kinase (EC 2.7.1.26), no gene assigned.
- ATP + H+ + FMN -> Diphosphate + Flavin adenine dinucleotide oxidized in the cytosol. FMN adenylyltransferase (EC 2.7.7.2), no gene assigned.
- D-Ribulose 5-phosphate -> H+ + 3,4-dihydroxy-2-butanone 4-phosphate + Formate in the cytosol. 3,4-Dihydroxy-2-butanone-4-phosphate synthase (EC 4.1.99.12), no gene assigned.
- H+ + N-((R)-4-Phosphopantothenoyl)-L-cysteine -> CO2 + Pantetheine 4'-phosphate in the cytosol. phosphopantothenoylcysteine decarboxylase (EC 4.1.1.36), no gene assigned.
- H2O + 3-Methyl-2-oxobutanoate + 5,10-Methylenetetrahydrofolate -> 5,6,7,8-Tetrahydrofolate + 2-Dehydropantoate in the cytosol. 3-methyl-2-oxobutanoate hydroxymethyltransferase (EC 2.1.2.11), no gene assigned.
- H+ + Nicotinamide adenine dinucleotide phosphate - reduced + 2-Dehydropantoate -> Nicotinamide adenine dinucleotide phosphate + (R)-Pantoate in the cytosol. 2-dehydropantoate 2-reductase (EC 1.1.1.169), no gene assigned.
- 2 5-Amino-4-oxopentanoate -> H+ + 2 H2O + Porphobilinogen in the cytosol. porphobilinogen synthase (EC 4.2.1.24), no gene assigned.
- H2O + 4 Porphobilinogen -> 4 Ammonium + Hydroxymethylbilane in the cytosol. hydroxymethylbilane synthase (EC 2.5.1.61, 4.3.1.8), no gene assigned.
- Hydroxymethylbilane -> H2O + Uroporphyrinogen III in the cytosol. uroporphyrinogen-III synthase (EC 4.2.1.75), no gene assigned.
- 2 S-Adenosyl-L-methionine + Uroporphyrinogen III -> H+ + 2 S-Adenosyl-L-homocysteine + dihydrosirohydrochlorin in the cytosol. uroporphyrinogen methyltransferase (EC 2.1.1.107), no gene assigned.
- 4 H+ + Uroporphyrinogen III -> 4 CO2 + Coproporphyrinogen III in the cytosol. uroporphyrinogen decarboxylase (uroporphyrinogen III) (EC 4.1.1.37), no gene assigned.
- 2 H+ + O2 + Coproporphyrinogen III -> 2 CO2 + 2 H2O + Protoporphyrinogen IX in the cytosol. coproporphyrinogen oxidase (O2 required) (EC 1.3.3.3), no gene assigned.
- 1.5 O2 + Protoporphyrinogen IX -> 3 H2O + Protoporphyrin in the cytosol. protoporphyrinogen oxidase (aerobic) (EC 1.3.3.4), no gene assigned.
- Fe2+ + Protoporphyrin -> 2 H+ + Protoheme in the cytosol. Ferrochelatase (EC 4.99.1.1), no gene assigned.
- 2 S-Adenosyl-L-methionine + Coproporphyrinogen III -> 2 CO2 + 2 5'-Deoxyadenosine + 2 L-Methionine + Protoporphyrinogen IX in the cytosol. Oxygen Independent coproporphyrinogen-III oxidase (EC 1.3.98.3, 1.3.99.22), no gene assigned.
- O2 + H2O + Pyridoxamine 5'-phosphate -> Ammonium + Hydrogen peroxide + Pyridoxal 5'-phosphate in the cytosol. pyridoxamine 5'-phosphate oxidase (EC 1.4.3.5), no gene assigned.
- H+ + 3-Octaprenyl-4-hydroxybenzoate -> CO2 + 2-Octaprenylphenol in the cytosol. Octaprenyl-hydroxybenzoate decarboxylase (EC 4.1.1.98), no gene assigned.
- ATP + Nicotinamide adenine dinucleotide -> ADP + H+ + Nicotinamide adenine dinucleotide phosphate in the cytosol. NAD kinase (EC 2.7.1.23), no gene assigned.
- 4 ATP + 4 H2O + Adenosyl cobyrinate diamide + 4 L-Glutamine -> 4 ADP + 4 H+ + 4 Phosphate + 4 L-Glutamate + Adenosyl cobyrinate hexaamide, Adenosylcobyric acid in the cytosol. adenosylcobyric acid synthase (glutamine-hydrolysing) (EC 6.3.5.10), no gene assigned.
- H2O + GTP -> H+ + Formate + 2-Amino-4-hydroxy-6-(erythro-1,2,3-trihydroxypropyl)dihydropteridine triphosphate in the cytosol. GTP cyclohydrolase I (EC 3.5.4.16), no gene assigned.
- H2O + 2-Amino-4-hydroxy-6-(erythro-1,2,3-trihydroxypropyl)dihydropteridine triphosphate -> H+ + Diphosphate + Dihydroneopterin monophosphate in the cytosol. Dihydroneopterin triphosphate pyrophosphatase (EC 3.6.1.67), no gene assigned.
- H2O + Dihydroneopterin monophosphate -> Phosphate + Dihydroneopterin in the cytosol. Dihydroneopterin monophosphate dephosphorylase (EC 3.6.1, 3.6.1.-), no gene assigned.

Subsystem: Cofactor and Prosthetic Group Biosynthesis